stearate biosynthesis IV in an organism or community that the file does not name
Subsystem of A_muciniphila_BAA835 (cumbof/muODE), a genome-scale metabolic model of an organism or community that the file does not name. It holds 100 reactions and 7 genes.

- ATP + CoA + Butyrate -> PPi + H+ + AMP + Butyryl-CoA in the cytosol. Butanoate:CoA ligase (AMP-forming) (EC 6.2.1.2, 6.2.1.3), no gene assigned. KEGG R01176; MetaNetX MNXR106852.
- ATP + CoA + Palmitate -> PPi + H+ + AMP + Palmitoyl-CoA in the cytosol. Palmitate:CoA ligase (AMP-forming) (EC 6.2.1.2, 6.2.1.3), no gene assigned. KEGG R01280; MetaNetX MNXR99153.
- ATP + CoA + fa1 -> PPi + AMP + fa1coa in the cytosol. FACOAL140(ISO) (EC 6.2.1.2, 6.2.1.3), no gene assigned.
- ATP + CoA + fa4 -> PPi + AMP + fa4coa in the cytosol. FACOAL150(anteiso) (EC 6.2.1.2, 6.2.1.3), no gene assigned.
- ATP + CoA + fa3 -> PPi + AMP + fa3coa in the cytosol. FACOAL150(ISO) (EC 6.2.1.2, 6.2.1.3), no gene assigned.
- ATP + CoA + fa6 -> PPi + AMP + fa6coa in the cytosol. FACOAL160(ISO) (EC 6.2.1.2, 6.2.1.3), no gene assigned.
- ATP + CoA + fa12 -> PPi + AMP + fa12coa in the cytosol. FACOAL170(anteiso) (EC 6.2.1.2, 6.2.1.3), no gene assigned.
- ATP + CoA + fa11 -> PPi + AMP + fa11coa in the cytosol. FACOAL170(ISO) (EC 6.2.1.2, 6.2.1.3), no gene assigned.
- (R)-3-Hydroxybutanoyl-[acyl-carrier protein] -> H2O + But-2-enoyl-[acyl-carrier protein] in the cytosol. (3R)-3-Hydroxybutanoyl-[acyl-carrier-protein] hydro-lyase (EC 4.2.1.59), encoded by NC_010655_1_1928. KEGG R04428; MetaNetX MNXR94886.
- (R)-3-Hydroxyacyl-[acyl-carrier protein] <-> H2O + But-2-enoyl-[acyl-carrier protein] in the cytosol. 3-hydroxyacyl-[acyl-carrier-protein] dehydratase (n-C4:0) (EC 4.2.1.59), encoded by NC_010655_1_1928.
- D-3-Hydroxyhexanoyl-[acp] <-> H2O + (2E)-Hexenoyl-[acp] in the cytosol. (3R)-3-Hydroxybutanoyl-[acyl-carrier-protein] hydro-lyase (EC 4.2.1.59), encoded by NC_010655_1_1928. KEGG R04954; MetaNetX MNXR94887.
- R-3-hydroxypalmitoyl-acyl-carrierprotein- <-> H2O + (2E)-Hexadecenoyl-[acp] in the cytosol. (3R)-3-Hydroxypalmitoyl-[acyl-carrier-protein] hydro-lyase (EC 4.2.1.59), encoded by NC_010655_1_1928. KEGG R04544; MetaNetX MNXR94881.
- (R)-3-Hydroxyoctanoyl-[acyl-carrier protein] -> H2O + (2E)-Octenoyl-[acp] in the cytosol. (3R)-3-Hydroxybutanoyl-[acyl-carrier-protein] hydro-lyase (EC 4.2.1.59), encoded by NC_010655_1_1928. KEGG R04537; MetaNetX MNXR94888.
- HMA <-> H2O + (2E)-Tetradecenoyl-[acp] in the cytosol. (3R)-3-Hydroxypalmitoyl-[acyl-carrier-protein] hydro-lyase (EC 4.2.1.59), encoded by NC_010655_1_1928. KEGG R04568; MetaNetX MNXR94879.
- NADP + R-3-hydroxypalmitoyl-acyl-carrierprotein- <-> H+ + NADPH + 3-oxohexadecanoyl-acp in the cytosol. (3R)-3-Hydroxypalmitoyl-[acyl-carrier-protein]:NADP+ oxidoreductase (EC 1.1.1.100), no gene assigned. KEGG R04543; MetaNetX MNXR94946.
- NADP + D-3-Hydroxyhexanoyl-[acp] <-> H+ + NADPH + 3-Oxohexanoyl-[acp] in the cytosol. (3R)-3-Hydroxyhexanoyl-[acyl-carrier-protein]:NADP+ oxidoreductase (EC 1.1.1.100), no gene assigned. KEGG R04953; MetaNetX MNXR94952.
- NADP + (R)-3-Hydroxybutanoyl-[acyl-carrier protein] <-> H+ + NADPH + Acetoacetyl-ACP in the cytosol. (3R)-3-Hydroxybutanoyl-[acyl-carrier protein]:NADP+ oxidoreductase (EC 1.1.1.100), no gene assigned. KEGG R04533; MetaNetX MNXR94951.
- NADP + D-3-Hydroxydodecanoyl-[acp] <-> H+ + NADPH + 3-oxododecanoyl-acp in the cytosol. (3R)-3-Hydroxydodecanoyl-[acyl-carrier-protein]:NADP+ oxidoreductase (EC 1.1.1.100), no gene assigned. KEGG R04964; MetaNetX MNXR94942.
- NADP + (R)-3-Hydroxyoctanoyl-[acyl-carrier protein] <-> H+ + NADPH + 3-oxooctanoyl-acp in the cytosol. (3R)-3-Hydroxyoctanoyl-[acyl-carrier-protein]:NADP+ oxidoreductase (EC 1.1.1.100), no gene assigned. KEGG R04536; MetaNetX MNXR94953.
- NADP + HMA <-> H+ + NADPH + 3-oxotetradecanoyl-acp in the cytosol. (3R)-3-Hydroxytetradecanoyl-[acyl-carrier-protein]:NADP+ oxidoreductase (EC 1.1.1.100), no gene assigned. KEGG R04566; MetaNetX MNXR94944.
- H+ + Octanoyl-ACP + Malonyl-acyl-carrierprotein- -> CO2 + 3-oxodecanoyl-acp + ACP in the cytosol. Octanoyl-[acyl-carrier protein]:malonyl-[acyl-carrier-protein] C-acyltransferase (decarboxylating) (EC 2.3.1.179, 2.3.1.41), encoded by NC_010655_1_1329 or NC_010655_1_635. KEGG R04960; MetaNetX MNXR109251.
- H+ + NADPH + 3-oxodecanoyl-acp -> NADP + (R)-3-Hydroxydecanoyl-[acyl-carrier protein] in the cytosol. (3R)-3-Hydroxydecanoyl-[acyl-carrier-protein]:NADP+ oxidoreductase (EC 1.1.1.100), no gene assigned. KEGG R04534; MetaNetX MNXR94941.
- (R)-3-Hydroxydecanoyl-[acyl-carrier protein] <-> H2O + (2E)-Decenoyl-[acp] in the cytosol. (3R)-3-Hydroxybutanoyl-[acyl-carrier-protein] hydro-lyase (EC 4.2.1.59), encoded by NC_010655_1_1928. KEGG R04535; MetaNetX MNXR94876.
- H+ + Myristoyl-ACP + Malonyl-acyl-carrierprotein- -> CO2 + 3-oxohexadecanoyl-acp + ACP in the cytosol. Tetradecanoyl-[acyl-carrier protein]:malonyl-[acyl-carrier-protein] C-acyltransferase (decarboxylating) (EC 2.3.1.179, 2.3.1.41), encoded by NC_010655_1_1329 or NC_010655_1_635. KEGG R04968; MetaNetX MNXR109257.
- H+ + Dodecanoyl-ACP + Malonyl-acyl-carrierprotein- -> CO2 + 3-oxotetradecanoyl-acp + ACP in the cytosol. dodecanoyl-[acyl-carrier-protein]:malonyl-[acyl-carrier-protein] C-acyltransferase (decarboxylating) (EC 2.3.1.179, 2.3.1.41), encoded by NC_010655_1_1329 or NC_010655_1_635. KEGG R04726; MetaNetX MNXR109082.
- H+ + Butyryl-ACP + Malonyl-acyl-carrierprotein- -> CO2 + 3-Oxohexanoyl-[acp] + ACP in the cytosol. butyryl-[acyl-carrier protein]:malonyl-[acyl-carrier-protein] C-acyltransferase (decarboxylating) (EC 2.3.1.179, 2.3.1.41), encoded by NC_010655_1_1329 or NC_010655_1_635. KEGG R04952; MetaNetX MNXR109245.
- H+ + Malonyl-acyl-carrierprotein- + Acetyl-ACP -> CO2 + Acetoacetyl-ACP + ACP in the cytosol. Acyl-[acyl-carrier-protein]:malonyl-[acyl-carrier-protein] C-acyltransferase (decarboxylating) (EC 2.3.1.179, 2.3.1.41), encoded by NC_010655_1_1329 or NC_010655_1_635. KEGG R04355; MetaNetX MNXR100912.
- H+ + Decanoyl-ACP + Malonyl-acyl-carrierprotein- -> CO2 + 3-oxododecanoyl-acp + ACP in the cytosol. Decanoyl-[acyl-carrier protein]:malonyl-[acyl-carrier-protein] C-acyltransferase (decarboxylating) (EC 2.3.1.179, 2.3.1.41), encoded by NC_010655_1_1329 or NC_010655_1_635. KEGG R04963; MetaNetX MNXR109254.
- H+ + Hexanoyl-ACP + Malonyl-acyl-carrierprotein- -> CO2 + 3-oxooctanoyl-acp + ACP in the cytosol. hexanoyl-[acyl-carrier protein]:malonyl-[acyl-carrier-protein] C-acyltransferase (decarboxylating) (EC 2.3.1.179, 2.3.1.41), encoded by NC_010655_1_1329 or NC_010655_1_635. KEGG R04957; MetaNetX MNXR109248.
- H+ + NADPH + 4-methyl-3-oxo-hexanoyl-ACP <-> NADP + 4-methyl-3-hydroxy-hexanoyl-ACP in the cytosol. 4-methyl-3-oxo-hexanoyl-ACP:NADP+ oxidoreductase (EC 1.1.1.100), no gene assigned.
- H+ + NADPH + 6-methyl-3-oxo-octanoyl-ACP <-> NADP + 6-methyl-3-hydroxy-octanoyl-ACP in the cytosol. 6-methyl-3-oxo-octanoyl-ACP:NADP+ oxidoreductase (EC 1.1.1.100), no gene assigned.
- H+ + NADPH + 8-methyl-3-oxo-decanoyl-ACP <-> NADP + 8-methyl-3-hydroxy-decanoyl-ACP in the cytosol. 8-methyl-3-oxo-decanoyl-ACP:NADP+ oxidoreductase (EC 1.1.1.100), no gene assigned.
- H+ + NADPH + 10-methyl-3-oxo-dodecanoyl-ACP <-> NADP + 10-methyl-3-hydroxy-dodecanoyl-ACP in the cytosol. 10-methyl-3-oxo-dodecanoyl-ACP:NADP+ oxidoreductase (EC 1.1.1.100), no gene assigned.
- H+ + NADPH + 12-methyl-3-oxo-tetra-decanoyl-ACP <-> NADP + 12-methyl-3-hydroxy-tetra-decanoyl-ACP in the cytosol. 12-methyl-3-oxo-tetra-decanoyl-ACP:NADP+ oxidoreductase (EC 1.1.1.100), no gene assigned.
- H+ + NADPH + 14-methyl-3-oxo-hexa-decanoyl-ACP <-> NADP + 14-methyl-3-hydroxy-hexa-decanoyl-ACP in the cytosol. 14-methyl-3-oxo-hexa-decanoyl-ACP:NADP+ oxidoreductase (EC 1.1.1.100), no gene assigned.
- H+ + NADPH + 5-methyl-3-oxo-hexanoyl-ACP <-> NADP + 5-methyl-3-hydroxy-hexanoyl-ACP in the cytosol. 5-methyl-3-oxo-hexanoyl-ACP:NADP+ oxidoreductase (EC 1.1.1.100), no gene assigned.
- H+ + NADPH + 7-methyl-3-oxo-octanoyl-ACP <-> NADP + 7-methyl-3-hydroxy-octanoyl-ACP in the cytosol. 7-methyl-3-oxo-octanoyl-ACP:NADP+ oxidoreductase (EC 1.1.1.100), no gene assigned.
- H+ + NADPH + 9-methyl-3-oxo-decanoyl-ACP <-> NADP + 9-methyl-3-hydroxy-decanoyl-ACP in the cytosol. 9-methyl-3-oxo-decanoyl-ACP:NADP+ oxidoreductase (EC 1.1.1.100), no gene assigned.
- H+ + NADPH + 11-methyl-3-oxo-dodecanoyl-ACP <-> NADP + 11-methyl-3-hydroxy-dodecanoyl-ACP in the cytosol. 11-methyl-3-oxo-dodecanoyl-ACP:NADP+ oxidoreductase (EC 1.1.1.100), no gene assigned.
- H+ + NADPH + 13-methyl-3-oxo-tetra-decanoyl-ACP <-> NADP + 13-methyl-3-hydroxy-tetra-decanoyl-ACP in the cytosol. 13-methyl-3-oxo-tetra-decanoyl-ACP:NADP+ oxidoreductase (EC 1.1.1.100), no gene assigned.
- H+ + NADPH + 15-methyl-3-oxo-hexa-decanoyl-ACP <-> NADP + 15-methyl-3-hydroxy-hexa-decanoyl-ACP in the cytosol. 15-methyl-3-oxo-hexa-decanoyl-ACP:NADP+ oxidoreductase (EC 1.1.1.100), no gene assigned.
- H+ + NADPH + 4-methyl-3-oxo-pentanoyl-ACP <-> NADP + 4-methyl-3-hydroxy-pentanoyl-ACP in the cytosol. 4-methyl-3-oxo-pentanoyl-ACP:NADP+ oxidoreductase (EC 1.1.1.100), no gene assigned.
- H+ + NADPH + 6-methyl-3-oxo-heptanoyl-ACP <-> NADP + 6-methyl-3-hydroxy-heptanoyl-ACP in the cytosol. 6-methyl-3-oxo-heptanoyl-ACP:NADP+ oxidoreductase (EC 1.1.1.100), no gene assigned.
- H+ + NADPH + 8-methyl-3-oxo-nonanoyl-ACP <-> NADP + 8-methyl-3-hydroxy-nonanoyl-ACP in the cytosol. 8-methyl-3-oxo-nonanoyl-ACP:NADP+ oxidoreductase (EC 1.1.1.100), no gene assigned.
- H+ + NADPH + 10-methyl-3-oxo-undecanoyl-ACP <-> NADP + 10-methyl-3-hydroxy-undecanoyl-ACP in the cytosol. 10-methyl-3-oxo-undecanoyl-ACP:NADP+ oxidoreductase (EC 1.1.1.100), no gene assigned.
- H+ + NADPH + 12-methyl-3-oxo-tridecanoyl-ACP <-> NADP + 12-methyl-3-hydroxy-tridecanoyl-ACP in the cytosol. 12-methyl-3-oxo-tridecanoyl-ACP:NADP+ oxidoreductase (EC 1.1.1.100), no gene assigned.
- H+ + NADPH + 14-methyl-3-oxo-pentadecanoyl-ACP <-> NADP + 14-methyl-3-hydroxy-pentadecanoyl-ACP in the cytosol. 14-methyl-3-oxo-pentadecanoyl-ACP:NADP+ oxidoreductase (EC 1.1.1.100), no gene assigned.
- H+ + NADPH + 3-Oxooctodecanoyl-ACP <-> NADP + 3-Hydroxyoctodecanoyl-ACP in the cytosol. 3-Hydroxyoctodecanoyl-ACP:NADP+ oxidoreductase (EC 1.1.1.100), no gene assigned.
- H2O + Dodecanoyl-ACP -> H+ + ACP + ddca in the cytosol. Dodecanoyl-[acyl-carrier-protein] hydrolase (EC 3.1.2.21), encoded by NC_010655_1_1087 or NC_010655_1_1099 or NC_010655_1_1849 or NC_010655_1_879. KEGG R04014; MetaNetX MNXR108591.
- ATP + CoA + ddca -> PPi + H+ + AMP + Lauroyl-CoA in the cytosol. acyl-coenzyme A ligase (EC 6.2.1.2, 6.2.1.3), no gene assigned. MetaNetX MNXR120051.
- R-3-hydroxypalmitoyl-acyl-carrierprotein- <-> H2O + 2-Hexadecenoyl-[acyl-carrier protein] in the cytosol. (3R)-3-Hydroxypalmitoyl-[acyl-carrier protein] hydro-lyase (EC 4.2.1.59), encoded by NC_010655_1_1928.
- H+ + Malonyl-acyl-carrierprotein- + cis-dec-3-enoyl-[acyl-carrier protein] -> CO2 + ACP + 3-oxo-cis-dodec-5-enoyl-[acyl-carrier protein] in the cytosol. 3-oxoacyl-[acyl-carrier-protein] synthase (n-C12:1) (EC 2.3.1.179, 2.3.1.41), encoded by NC_010655_1_1329.
- H+ + NADPH + 3-oxo-cis-dodec-5-enoyl-[acyl-carrier protein] <-> NADP + (R)-3-hydroxy-cis-dodec-5-enoyl-[acyl-carrier protein] in the cytosol. 3-oxoacyl-[acyl-carrier-protein] reductase (n-C12:1) (EC 1.1.1.100), no gene assigned.
- (R)-3-hydroxy-cis-dodec-5-enoyl-[acyl-carrier protein] -> H2O + trans-3-cis-5-dodecenoyl-[acyl-carrier protein] in the cytosol. 3-hydroxyacyl-[acyl-carrier-protein] dehydratase (n-C12:1) (EC 4.2.1.59), encoded by NC_010655_1_1928.
- H+ + Malonyl-acyl-carrierprotein- + cis-dodec-5-enoyl-[acyl-carrier protein] -> CO2 + ACP + 3-oxo-cis-myristol-7-eoyl-[acyl-carrier protein] in the cytosol. 3-oxoacyl-[acyl-carrier-protein] synthase (n-C14:1) (EC 2.3.1.179, 2.3.1.41), encoded by NC_010655_1_1329.
- H+ + NADPH + 3-oxo-cis-myristol-7-eoyl-[acyl-carrier protein] <-> NADP + (R)-3-hydroxy-cis-myristol-7-eoyl-[acyl-carrier protein] in the cytosol. 3-oxoacyl-[acyl-carrier-protein] reductase (n-C14:1) (EC 1.1.1.100), no gene assigned.
- (R)-3-hydroxy-cis-myristol-7-eoyl-[acyl-carrier protein] -> H2O + trans-3-cis-7-myristoleoyl-[acyl-carrier protein] in the cytosol. 3-hydroxyacyl-[acyl-carrier-protein] dehydratase (n-C14:1) (EC 4.2.1.59), encoded by NC_010655_1_1928.
- H+ + Malonyl-acyl-carrierprotein- + Tetradecenoyl-ACP -> CO2 + ACP + 3-oxo-cis-palm-9-eoyl-[acyl-carrier protein] in the cytosol. 3-oxoacyl-[acyl-carrier-protein] synthase (n-C16:1) (EC 2.3.1.179, 2.3.1.41), encoded by NC_010655_1_1329.
- H+ + NADPH + 3-oxo-cis-palm-9-eoyl-[acyl-carrier protein] <-> NADP + (R)-3-hydroxy-cis-palm-9-eoyl-[acyl-carrier protein] in the cytosol. 3-oxoacyl-[acyl-carrier-protein] reductase (n-C16:1) (EC 1.1.1.100), no gene assigned.
- (R)-3-hydroxy-cis-palm-9-eoyl-[acyl-carrier protein] -> H2O + trans-3-cis-9-palmitoleoyl-[acyl-carrier protein] in the cytosol. 3-hydroxyacyl-[acyl-carrier-protein] dehydratase (n-C16:1) (EC 4.2.1.59), encoded by NC_010655_1_1928.
- H+ + Malonyl-acyl-carrierprotein- + Palmitoyl-ACP -> CO2 + ACP + 3-Oxooctadecanoyl-[acyl-carrier protein] in the cytosol. 3-oxoacyl-[acyl-carrier-protein] synthase (n-C18:0) (EC 2.3.1.179, 2.3.1.41), encoded by NC_010655_1_1329.
- H+ + NADPH + 3-Oxooctadecanoyl-[acyl-carrier protein] <-> NADP + R-3-Hydroxyoctadecanoyl-acyl-carrierprotein- in the cytosol. 3-oxoacyl-[acyl-carrier-protein] reductase (n-C18:0) (EC 1.1.1.100), no gene assigned.
- R-3-Hydroxyoctadecanoyl-acyl-carrierprotein- -> H2O + trans-octadec-2-enoyl-[acyl-carrier protein] in the cytosol. 3-hydroxyacyl-[acyl-carrier-protein] dehydratase (n-C18:0) (EC 4.2.1.59), encoded by NC_010655_1_1928. KEGG R07764; MetaNetX MNXR94883.
- H+ + Malonyl-acyl-carrierprotein- + Hexadecenoyl-ACP -> CO2 + ACP + 3-oxo-cis-vacc-11-enoyl-[acyl-carrier protein] in the cytosol. 3-oxoacyl-[acyl-carrier-protein] synthase (n-C18:1) (EC 2.3.1.179, 2.3.1.41), encoded by NC_010655_1_1329.
- H+ + NADPH + 3-oxo-cis-vacc-11-enoyl-[acyl-carrier protein] <-> NADP + (R)-3-hydroxy-cis-vacc-11-enoyl-[acyl-carrier protein] in the cytosol. 3-oxoacyl-[acyl-carrier-protein] reductase (n-C18:1) (EC 1.1.1.100), no gene assigned.
- (R)-3-hydroxy-cis-vacc-11-enoyl-[acyl-carrier protein] -> H2O + trans-3-cis-11-vacceoyl-[acyl-carrier protein] in the cytosol. 3-hydroxyacyl-[acyl-carrier-protein] dehydratase (n-C18:1) (EC 4.2.1.59), encoded by NC_010655_1_1928.
- H2O + Decanoyl-ACP -> H+ + ACP + Decanoate in the cytosol. fatty-acyl-ACP hydrolase (EC 3.1.2.14), no gene assigned. KEGG R08158; MetaNetX MNXR111735.
- ATP + CoA + Decanoate -> PPi + H+ + AMP + Decanoyl-CoA in the cytosol. fatty-acid--CoA ligase (decanoate), peroxisomal (EC 6.2.1.2, 6.2.1.3), no gene assigned. MetaNetX MNXR118203.
- H2O + Myristoyl-ACP -> H+ + ACP + Myristic acid in the cytosol. fatty-acyl-ACP hydrolase (EC 3.1.2.14), no gene assigned. KEGG R08159; MetaNetX MNXR111736.
- ATP + CoA + Myristic acid -> PPi + H+ + AMP + Myristoyl-CoA in the cytosol. acyl-coenzyme A ligase (EC 6.2.1.2, 6.2.1.3), no gene assigned.
- H2O + Octanoyl-ACP -> H+ + ACP + octanoate in the cytosol. fatty-acyl-ACP hydrolase (EC 3.1.2.14), no gene assigned. KEGG R08157; MetaNetX MNXR111734.
- ATP + CoA + octanoate -> PPi + H+ + AMP + Octanoyl-CoA in the cytosol. octanoyl-CoA ligase (EC 6.2.1.2, 6.2.1.3), no gene assigned. MetaNetX MNXR99205.
- ATP [cytosol] + CoA [cytosol] + H+ [extracellular space] + Decanoate [extracellular space] -> PPi [cytosol] + 2 H+ [cytosol] + AMP [cytosol] + Decanoyl-CoA [cytosol]. fatty-acid-CoA ligase (decanoate transport via vectoral Co-A coupling) (EC 6.2.1.2, 6.2.1.3), no gene assigned.
- ATP [cytosol] + CoA [cytosol] + H+ [extracellular space] + ddca [extracellular space] -> PPi [cytosol] + 2 H+ [cytosol] + AMP [cytosol] + Lauroyl-CoA [cytosol]. fatty-acid-CoA ligase (dodecanoate transport via vectoral Co-A coupling) (EC 6.2.1.2, 6.2.1.3), no gene assigned.
- ATP [cytosol] + CoA [cytosol] + H+ [extracellular space] + Myristic acid [extracellular space] -> PPi [cytosol] + 2 H+ [cytosol] + AMP [cytosol] + Myristoyl-CoA [cytosol]. fatty-acid-CoA ligase (tetradecanoate transport via vectoral Co-A coupling) (EC 6.2.1.2, 6.2.1.3), no gene assigned.
- ATP [cytosol] + CoA [cytosol] + H+ [extracellular space] + tetradecenoate [extracellular space] -> PPi [cytosol] + H+ [cytosol] + AMP [cytosol] + Tetradecenoyl-CoA [cytosol]. fatty-acid-CoA ligase (tetradecenoate transport via vectoral Co-A coupling) (EC 6.2.1.2, 6.2.1.3), no gene assigned.
- ATP [cytosol] + CoA [cytosol] + H+ [extracellular space] + Palmitate [extracellular space] -> PPi [cytosol] + 2 H+ [cytosol] + AMP [cytosol] + Palmitoyl-CoA [cytosol]. fatty-acid-CoA ligase (hexadecanoate transport via vectoral Co-A coupling) (EC 6.2.1.2, 6.2.1.3), no gene assigned.
- ATP [cytosol] + CoA [cytosol] + H+ [extracellular space] + hexadecenoate [extracellular space] -> PPi [cytosol] + H+ [cytosol] + AMP [cytosol] + Hexadecenoyl-CoA [cytosol]. fatty-acid-CoA ligase (hexadecenoate transport via vectoral Co-A coupling) (EC 6.2.1.2, 6.2.1.3), no gene assigned.
- ATP [cytosol] + CoA [cytosol] + H+ [extracellular space] + ocdca [extracellular space] -> PPi [cytosol] + 2 H+ [cytosol] + AMP [cytosol] + strcoa [cytosol]. fatty-acid-CoA ligase (octadecanoate transport via vectoral Co-A coupling) (EC 6.2.1.2, 6.2.1.3), no gene assigned.
- ATP [cytosol] + CoA [cytosol] + H+ [extracellular space] + octadecenoate [extracellular space] -> PPi [cytosol] + H+ [cytosol] + AMP [cytosol] + Octadecenoyl-CoA [cytosol]. fatty-acid-CoA ligase (octadecenoate transport via vectoral Co-A coupling) (EC 6.2.1.2, 6.2.1.3), no gene assigned.
- ATP [cytosol] + CoA [cytosol] + H+ [extracellular space] + Hexanoate [extracellular space] -> PPi [cytosol] + 2 H+ [cytosol] + AMP [cytosol] + Hexanoyl-CoA [cytosol]. fatty-acid-CoA ligase (hexanoate transport via vectoral Co-A coupling) (EC 6.2.1.2, 6.2.1.3), no gene assigned.
- ATP [cytosol] + CoA [cytosol] + H+ [extracellular space] + octanoate [extracellular space] -> PPi [cytosol] + 2 H+ [cytosol] + AMP [cytosol] + Octanoyl-CoA [cytosol]. fatty-acid-CoA ligase (octanoate transport via vectoral Co-A coupling) (EC 6.2.1.2, 6.2.1.3), no gene assigned.
- ATP + CoA + octadecynoate -> PPi + AMP + Octadecynoyl-CoA in the cytosol. fatty-acid--CoA ligase (octadecynoate) (EC 6.2.1.2, 6.2.1.3), no gene assigned.
- H2O + Octadecanoyl-ACP -> H+ + ACP + ocdca in the cytosol. fatty-acyl-ACP hydrolase (EC 3.1.2.14), no gene assigned.
- ATP + CoA + ocdca -> PPi + H+ + AMP + strcoa in the cytosol. acyl-coenzyme A ligase (EC 6.2.1.2, 6.2.1.3), no gene assigned. MetaNetX MNXR99164.
- ATP + CoA + Fatty acid (Iso-C16:1) <-> PPi + H+ + AMP + Iso-C16:1 CoA in the cytosol. fatty-acid--CoA ligase (Iso-C16:1) (EC 6.2.1.2, 6.2.1.3), no gene assigned.
- ATP + CoA + Fatty acid (Anteiso-C17:1) <-> PPi + H+ + AMP + Anteiso-C17:1 CoA in the cytosol. fatty-acid--CoA ligase (anteiso-C17:1) (EC 6.2.1.2, 6.2.1.3), no gene assigned.
- ATP + CoA + Fatty acid (Iso-C17:1) <-> PPi + H+ + AMP + Iso-C17:1 CoA in the cytosol. fatty-acid--CoA ligase (Iso-C17:1) (EC 6.2.1.2, 6.2.1.3), no gene assigned.
- ATP + CoA + fa1 -> PPi + AMP + Iso-C14:0 CoA in the cytosol. fatty-acid--CoA ligase (Iso-C14:0) (EC 6.2.1.2, 6.2.1.3), no gene assigned.
- ATP + CoA + fa4 -> PPi + AMP + Anteiso-C15:0 CoA in the cytosol. fatty-acid--CoA ligase (anteiso-C15:0) (EC 6.2.1.2, 6.2.1.3), no gene assigned.
- ATP + CoA + fa3 -> PPi + AMP + Iso-C15:0 CoA in the cytosol. fatty-acid--CoA ligase (Iso-C15:0) (EC 6.2.1.2, 6.2.1.3), no gene assigned.
- ATP + CoA + fa6 -> PPi + AMP + Iso-C16:0 CoA in the cytosol. fatty-acid--CoA ligase (Iso-C16:0) (EC 6.2.1.2, 6.2.1.3), no gene assigned.
- ATP + CoA + fa11 -> PPi + AMP + Iso-C17:0 CoA in the cytosol. fatty-acid--CoA ligase (Iso-C17:0) (EC 6.2.1.2, 6.2.1.3), no gene assigned.
- ATP + CoA + Oleate -> PPi + H+ + AMP + cis-octadec-9-enoyl-coa in the cytosol. acyl coa transferase (c18:1(c9)) (EC 6.2.1.2, 6.2.1.3), no gene assigned. MetaNetX MNXR122919.
- 12 H+ + 8 NADPH + 4 Malonyl-acyl-carrierprotein- + Iso-C6:0 ACP -> 4 H2O + 4 CO2 + 8 NADP + 4 ACP + Iso-C14:0 ACP in the cytosol. b-ketoacyl synthetase (Iso-C14:0) (EC 2.3.1.179, 2.3.1.41), encoded by NC_010655_1_1329.
- 12 H+ + 8 NADPH + 4 Malonyl-acyl-carrierprotein- + Iso-C7:0 ACP -> 4 H2O + 4 CO2 + 8 NADP + 4 ACP + iso-C15:0 ACP in the cytosol. b-ketoacyl synthetase (Iso-C15:0) (EC 2.3.1.179, 2.3.1.41), encoded by NC_010655_1_1329.
- 15 H+ + 10 NADPH + 5 Malonyl-acyl-carrierprotein- + Fatty Acid (n-C5:0 ACP) -> 5 H2O + 5 CO2 + 10 NADP + 5 ACP + pentadecanoyl-ACP (n-C15:0ACP) in the cytosol. b-ketoacyl synthetase (C15:0) (EC 2.3.1.179, 2.3.1.41), encoded by NC_010655_1_1329.
- 15 H+ + 10 NADPH + 5 Malonyl-acyl-carrierprotein- + Iso-C6:0 ACP -> 5 H2O + 5 CO2 + 10 NADP + 5 ACP + Iso-C16:0 ACP in the cytosol. b-ketoacyl synthetase (Iso-C16:0) (EC 2.3.1.179, 2.3.1.41), encoded by NC_010655_1_1329.
- 18 H+ + 12 NADPH + 6 Malonyl-acyl-carrierprotein- + Fatty Acid (n-C5:0 ACP) -> 6 H2O + 6 CO2 + 12 NADP + 6 ACP + heptadecanoyl-ACP (n-C17:0ACP) in the cytosol. b-ketoacyl synthetase (C17:0) (EC 2.3.1.179, 2.3.1.41), encoded by NC_010655_1_1329.
- H2O + Stearoyl-[acyl-carrier protein] -> H+ + ACP + ocdca in the cytosol. RXN-9548 (EC 3.1.2.14), no gene assigned.